KBase model GCF_000757825.1: Cysteine and methionine metabolism
Organism: Cedecea neteri
22 reactions and 26 genes.
The model file names no subsystems; reactions are grouped by the subsystem or pathway that their identifiers have in BiGG, VMH, KEGG or MetaCyc, so a group may be only a fragment of its pathway.

1. acetyl-CoA:L-serine O-acetyltransferase, EC 2.3.1.30
   Acetyl-CoA + L-Serine → CoA + O-Acetyl-L-serine  (cytosol)
   Genes: JT31_RS22855 and JT31_RS11820
   KEGG R00586

2. O3-acetyl-L-serine:hydrogen-sulfide 2-amino-2-carboxyethyltransferase, EC 2.5.1.47, 2.5.1.65
   H2S + O-Acetyl-L-serine → Acetate + L-Cysteine  (cytosol)
   Genes: JT31_RS18290 or (JT31_RS18265 and JT31_RS07175)
   KEGG R00897

3. O-Acetyl-L-homoserine succinate-lyase (adding cysteine), EC 2.5.1.48
   L-Cysteine + O-Acetyl-L-homoserine ⇌ Acetate + H+ + Cystathionine  (cytosol)
   Genes: JT31_RS11655
   KEGG R03217

4. L-Cysteine hydrogen-sulfide-lyase (deaminating; pyruvate-forming), EC 4.1.99.1, 4.4.1.1, 4.4.1.28
   H2O + L-Cysteine → NH3 + Pyruvate + H+ + H2S  (cytosol)
   Genes: JT31_RS00770 or (JT31_RS15080 and JT31_RS15325)
   KEGG R00782

5. S-Adenosyl-L-homocysteine homocysteinylribohydrolase, EC 3.2.2.9
   H2O + S-Adenosyl-homocysteine ⇌ Adenine + S-Ribosylhomocysteine  (cytosol)
   Genes: JT31_RS08270
   KEGG R00194

6. Methylthioadenosine methylthioribohydrolase, EC 3.2.2.16, 3.2.2.9
   H2O + 5-Methylthioadenosine ⇌ Adenine + 5-Methylthio-D-ribose  (cytosol)
   Genes: JT31_RS08270
   KEGG R01401

7. ATP:S5-methyl-5-thio-D-ribose 1-phosphotransferase, EC 2.7.1.100
   ATP + 5-Methylthio-D-ribose ⇌ ADP + H+ + methylthioribose-1-phosphate  (cytosol)
   Genes: JT31_RS17660
   KEGG R04143

8. 5-Methylthio-5-deoxy-D-ribose-1-phosphate ketol-isomerase, EC 5.3.1.23
   methylthioribose-1-phosphate ⇌ methylthioribulose-1-phosphate  (cytosol)
   Genes: JT31_RS17655
   KEGG R04420

9. S-Methyl-5-thio-D-ribulose-1-phosphate hydro-lyase, EC 4.2.1.109
   methylthioribulose-1-phosphate → H2O + 2,3-diketo5-methylthio-1-phosphopentane  (cytosol)
   Genes: JT31_RS04645
   KEGG R07392

10. 2,3-diketo-5-methylthiopentyl-1-phosphate keto---enol-isomerase, EC 3.1.3.77, 5.3.2.5
   2,3-diketo5-methylthio-1-phosphopentane ⇌ 2-Hydroxy-3-keto-5-methylthiopentenyl-1-phosphate  (cytosol)
   Genes: JT31_RS17640
   KEGG R07393

11. 2-hydroxy-5-(methylthio)-3-oxopent-1-enyl phosphate phosphohydrolase, EC 3.1.3.77, 3.1.3.87
   H2O + 2-Hydroxy-3-keto-5-methylthiopentenyl-1-phosphate → Phosphate + 1,2-dihydroxy-3-keto-5-methylthiopentene  (cytosol)
   Genes: JT31_RS17640
   KEGG R07394

12. 1,2-dihydroxy-5-(methylthio)pent-1-en-3-one:oxygen oxidoreductase (formate-forming), EC 1.13.11.54
   O2 + 1,2-dihydroxy-3-keto-5-methylthiopentene → Formate + 2 H+ + 4-methylthio 2-oxobutyrate  (cytosol)
   Genes: JT31_RS17645
   KEGG R07364

13. 2-keto-4-methylthiobutyrate transamination, EC 2.6.1.5, 2.6.1.57
   L-Glutamate + 4-methylthio 2-oxobutyrate ⇌ 2-Oxoglutarate + L-Methionine  (cytosol)
   Genes: JT31_RS17635
   KEGG R07396

14. 5-Methyltetrahydropteroyltri-L-glutamate:L-homocysteine S-methyltransferase, EC 2.1.1.14
   Homocysteine + 5-Methyltetrahydropteroyltri-L-glutamate ⇌ L-Methionine + Tetrahydropteroyltri-L-glutamate  (cytosol)
   Genes: JT31_RS02380 and JT31_RS11240
   KEGG R04405

15. ATP:L-methionine S-adenosyltransferase, EC 2.5.1.6
   H2O + ATP + L-Methionine → Phosphate + PPi + S-Adenosyl-L-methionine + H+  (cytosol)
   Genes: JT31_RS15535
   KEGG R00177

16. S-adenosyl-L-methionine carboxy-lyase [(5-deoxy-5-adenosyl)(3-aminopropyl)methylsulfonium-forming], EC 4.1.1.50
   S-Adenosyl-L-methionine + H+ → CO2 + S-Adenosylmethioninamine  (cytosol)
   Genes: JT31_RS08425
   KEGG R00178

17. S-Adenosylmethioninamine:putrescine 3-aminopropyltransferase, EC 2.5.1.16
   Putrescine + S-Adenosylmethioninamine → H+ + 5-Methylthioadenosine + Spermidine  (cytosol)
   Genes: JT31_RS08420
   KEGG R01920

18. L-methionine:oxidized-thioredoxin S-oxidoreductase, EC 1.8.4.13, 1.8.4.14
   H2O + L-Methionine + trdox ⇌ L-Methionine S-oxide + trdrd  (cytosol)
   Genes: JT31_RS09675 and JT31_RS21185
   KEGG R02025

19. 5-Methyltetrahydrofolate:L-homocysteine S-methyltransferase, EC 2.1.1.13
   Homocysteine + 5-Methyltetrahydrofolate ⇌ L-Methionine + Tetrahydrofolate  (cytosol)
   Genes: JT31_RS10895
   KEGG R00946

20. S-Adenosyl-L-homocysteine hydrolase, EC 3.3.1.1
   H2O + S-Adenosyl-homocysteine ⇌ Homocysteine + Adenosine  (cytosol)
   Genes: JT31_RS09350
   KEGG R00192

21. Succinyl-CoA:L-homoserine O-succinyltransferase, EC 2.3.1.46
   Succinyl-CoA + L-Homoserine → CoA + O-Succinyl-L-homoserine  (cytosol)
   Genes: JT31_RS10920
   KEGG R01777

22. O-Succinyl-L-homoserine succinate-lyase (deaminating; 2-oxobutanoate-forming), EC 2.5.1.48, 4.3.1.-
   H2O + O-Succinyl-L-homoserine → NH3 + Succinate + H+ + 2-Oxobutyrate  (cytosol)
   Genes: JT31_RS11655
   KEGG R00999

Genes: JT31_RS22855, JT31_RS11820, JT31_RS08270, JT31_RS18290, JT31_RS18265, JT31_RS07175, JT31_RS04645, JT31_RS17655, JT31_RS02380, JT31_RS11240, JT31_RS00770, JT31_RS15080, JT31_RS15325, JT31_RS15535, JT31_RS11655, JT31_RS17660, JT31_RS09675, JT31_RS21185, JT31_RS17635, JT31_RS17645, JT31_RS10895, JT31_RS08420, JT31_RS09350, JT31_RS17640, JT31_RS10920, JT31_RS08425